Exchange and demand reactions in an organism or community that the file does not name
Subsystem of AA3 (Toepfer-Lab/C7-maize-syncom), a genome-scale metabolic model of an organism or community that the file does not name. It holds 282 reactions.

Boundary reactions, extracellular space, both ways: (R)-Propane-1,2-diol; 2-Aminoethylphosphonate; 2 Hydroxymethyl phenol; N 2 methyl 3 5 dinitrophenyl 4 methyl 3 5 dinitroaniline; N N bis 3 5 dinitrotolyl amine; 3 AMP; 3 CMP; Guanosine 3 phosphate; 3 Hydroxy 4 acetylthiobutanoic acid; 3 UMP; 4-Aminobutanal; 4-Aminobenzoate; 4-Amino-5-hydroxymethyl-2-methylpyrimidine; 4-Hydroxy-benzyl alcohol; Cis 4 Hydroxy D proline; Trans 4 Hydroxy L proline; 5'-deoxyribose; 6-Phospho-D-gluconate; L-alanine-D-glutamate-meso-2,6-diaminoheptanedioate-D-alanine; L-alanine-L-glutamate; 3 Hydroxy 4 acetylthiobutanoic acid; 3 hydroxy cis myristol 7 en; 3 hydroxydecanoic acid; 3 Hydroxydodecanoic 5 en acid; 3 Hydroxydodecanoic acid; 3 Hydroxyhexadecanoic acid; 3 hydroxyheptanoic acid; 3 hydroxyhexanoic acid; 3 hydroxyoctanoic acid; 3 Hydroxyphenylbutanoic acid; 3 Hydroxypentanoic acid; 3 hydroxy 5Z 8Z tetradecedienic acid; 3 hydroxy 5Z tetradecenic acid; 3 Hydroxytetradecanoic acid; D-Arabitol; L Arabinitol; Acetaldehyde; N-Acetyl-D-glucosamine; N-Acetyl-L-glutamate; N-Acetylmuramate; N-Acetylneuraminate; O-Acetyl-L-serine; R Acetoin; Acetyl-cystine-bimane; Adenine; Adenosine; Agmatine; 2-Oxoglutarate; Ala L asp L; Ala L glu L; Ala-L-Thr-L; D-Alanine; L-Alanine; Ala-Gln; Ala-His; Ala-Leu; L-alanylglycine; L alaninylhistidine; L alaninylleucine; L alaninylthreonine; L alaninyltryptophan; Allantoin; AMP; N-Acetyl-D-glucosamine(anhydrous)N-Acetylmuramic acid; D Arabinose; L-Arabinose; Arbutin; L-Arginine; L-Asparagine; Arsenite; L-Aspartate; Bimane; Biotin; Benzoate; Calcium; L-Carnosine; Cadmium; Cellobiose; Cys Gly; Methanethiol; Choline; Citrate; Chloride; CMP; CO2; Carbon monoxide; Co2+; Creatine cytosol; Cytosine; Copper; Hydrogen cyanide; L-Cysteine; Cytidine; Deoxyadenosine; Decanoate (n-C10:0); 4,5-dihydroxy-2,3-pentanedione; Dimethyl sulfone; Deoxyribose; Enterochelin; Ethanolamine; Fe2+; Iron (Fe3+); Fe(III)dicitrate; 2-3-dihydroxybenzoylserine trimer-Fe-III; Ferrypyoverdine P putida KT2440 specific; Fe-enterobactin; Folate; Formate; N-Formimidoyl-L-glutamate; Formamide; D-Fructose; D-Glucose 1-phosphate; Sn-Glycero-3-phosphocholine; Gallic acid; Beta D-Galactose; D-Galactose; D-Galactarate; D-Galactonate; Galactomannan(n=4 repeat units mannose, alpha-1,4 man); Galactomannan(n=6 repeat units mannose, alpha-1,4 man); Galactitol; D-Galacturonate; D-Glucosamine 6-phosphate; D-Glucosamine; D-Glucose; Alpha D-glucose; Glucomannan (n=4 repeat units, glc beta-1,4 man); Glucomannan (n=6 repeat units, glc beta-1,4 man); D-Glucarate; D-Glucuronate; L-Glutamine; L-Glutamate; Beta-1,3/1,4-glucan (Barley, n=4, Glc beta1->3,4 Glc); Beta-1,3/1,4-glucan (Barley, n=6, Glc beta1->3,4 Glc); Glutarate; Gly asn L; Gly asp L; Gly-Cys; Glycine; Gly-Gln; Gly glu L; Gly-Leu; Gly-Met; Gly-Phe; Gly pro L C7H12N2O3; Gly-Tyr; Glycine betaine; Glycerol 2-phosphate; Glycerol 3-phosphate; Glycerol.
Boundary reactions, extracellular space, both ways: L glycinylglutamine; L glycinylglutamate; Glycylglycine; Glycine-glycine-glutamine tripeptide; L Glycinylmethionine; Glycylphenylalanine; L glycinylserine; GMP; Guanosine; Reduced glutathione; Guanine; Hydrogen peroxide; H2O; Hydrogen sulfide; H+; L-Histidine; L histidinylglycine; L histidinylhistidine; L-Homoserine; Hydroquinone; Hexanoate (n-C6:0); Hypoxanthine; Isocitrate; L-Isoleucine; Indole 3 acetate; Myo-Inositol; Inosine; Isethionic acid; Iron bound extracellular staphyloferrin A; Iron bound extracellular staphyloferrin B; Potassium; L-Lactate; Lactose; L-Leucine; Leucylleucine; Lipoate; Laminaribiose; L-Lysine; Lysine-glutamine-glycine tripeptide; L-Malate; Maltose; Maltoheptaose; Maltohexaose; Maltotriose; Maltotetraose; D-Mannose; Mannobiose (beta-1,4); Mannotriose (beta-1,4); Mannotetraose; Melibiose; Methanol; Met L ala L C8H16N2O3S; D-Methionine; L-Methionine; Magnesium; Manganese; D-Mannitol; Molybdate; Nitrous oxide; Sodium; Ammonium; Nickel; Nitrite; Nitrate; Nitric oxide; O2; Octanoate (n-C8:0); Ornithine; Oxalate; Phenylethyl alcohol; L-Phenylalanine; Protoheme; Phosphate; Propanal; Propanoyl phosphate; Phosphonate; L-Proline; L-Prolinylglycine; Proline-histidine-glutamine tripeptide; O-Phospho-L-serine; Putrescine; Pyridoxine; Pyoverdine P putida specific; Pyruvate; Quinate; Alpha-D-Ribose 5-phosphate; Raffinose; D-Ribose; L-Rhamnose; Salmochelin-S2-Fe-III; Salmochelin-S4; Salmochelin-S4-Fe-III; Salmochelin-SX; Salicin; D-Sorbitol; Selenate; L-Serine; Serine-glutamine-glycine tripeptide; Shikimate; Selenite; Sulfite; Sulfate; Spermidine; Staphyloferrin A; Staphyloferrin B; Succinate; Sucrose; Taurine; Thiocyanate; Thiamin; L-Threonine; L-Threonine O-3-phosphate; 2 4 6 Trinitrotoluene; Toluene; Alpha,alpha'-Trehalose 6-phosphate; Trehalose; L-Tryptophan; Thiosulfate; Tetradecanoate (n-C14:0); L-Tyrosine; UMP; Uracil; L-Valine; Xanthine; Xanthosine; Xylotriose; D-Xylose; Xylan (4 backbone units, 1 glcur side chain); Xylobiose; Zinc.
Boundary reactions, cytosol, leaves the system: Heme O C49H56FeN4O5; Lipoate (protein bound).